A KEGG organism pathway
Organism: Vibrio pelagius (Prokaryotes > Bacteria > other Gammaproteobacteria > Vibrio) (part 3 of 3)
The steps and any description are KEGG's general ones. This genome's genes are matched to them by orthology.

## Further reactions
  Links Triacylglycerol and 1,2-Diacyl-sn-glycerol. Triacylglycerol + H2O <=> 1,2-Diacyl-sn-glycerol + Fatty acid (R02250, EC 3.1.1.3). Catalysed by triacylglycerol lipase: LZI70_18510.
  CDP-diacylglycerol <=> Phosphatidylserine. CDP-diacylglycerol + L-Serine <=> CMP + Phosphatidylserine (R01800, EC 2.7.8.8). Catalysed by CDP-diacylglycerol---serine O-phosphatidyltransferase: pssA (LZI70_07790).
  Phosphatidylserine <=> Phosphatidylethanolamine. Phosphatidylserine <=> Phosphatidylethanolamine + CO2 (R02055, EC 4.1.1.65). Catalysed by phosphatidylserine decarboxylase: asd (LZI70_05790).
  Phosphatidate <=> CDP-diacylglycerol. CTP + Phosphatidate <=> Diphosphate + CDP-diacylglycerol (R01799, EC 2.7.7.41). Catalysed by phosphatidate cytidylyltransferase: LZI70_10595.
  Phosphatidate <=> 1-Acyl-sn-glycerol 3-phosphate. Phosphatidate + CoA <=> 1-Acyl-sn-glycerol 3-phosphate + Acyl-CoA (R02241, EC 2.3.1.51). Catalysed by 1-acyl-sn-glycerol-3-phosphate acyltransferase: LZI70_03970, LZI70_08860.
  1,2-Diacyl-sn-glycerol <=> Phosphatidate. ATP + 1,2-Diacyl-sn-glycerol <=> ADP + Phosphatidate (R02240, EC 2.7.1.107). Catalysed by diacylglycerol kinase (ATP): LZI70_06140.
  ADP <=> ATP. ATP + NDP <=> ADP + Nucleoside triphosphate (R00331, EC 2.7.4.6). Catalysed by nucleoside-diphosphate kinase: ndk (LZI70_04115).
  L-Glutamate 5-semialdehyde <=> L-Glutamyl 5-phosphate. L-Glutamate 5-semialdehyde + Orthophosphate + NADP+ <=> L-Glutamyl 5-phosphate + NADPH + H+ (R03313, EC 1.2.1.41). Catalysed by glutamate-5-semialdehyde dehydrogenase: LZI70_10265.
  N-Acetyl-L-glutamate 5-semialdehyde <=> N-Acetyl-L-glutamate 5-phosphate. N-Acetyl-L-glutamate 5-semialdehyde + Orthophosphate + NADP+ <=> N-Acetyl-L-glutamate 5-phosphate + NADPH + H+ (R03443, EC 1.2.1.38). Catalysed by N-acetyl-gamma-glutamyl-phosphate reductase: argC (LZI70_08200).
  sn-Glycerol 3-phosphate <=> Glycerone phosphate. sn-Glycerol 3-phosphate + NAD+ <=> Glycerone phosphate + NADH + H+ (R00842, EC 1.1.1.94). Catalysed by glycerol-3-phosphate dehydrogenase (NAD(P)+): gpsA (LZI70_06000).
  sn-Glycerol 3-phosphate <=> Glycerone phosphate. sn-Glycerol 3-phosphate + NADP+ <=> Glycerone phosphate + NADPH + H+ (R00844, EC 1.1.1.94). Catalysed by glycerol-3-phosphate dehydrogenase (NAD(P)+): gpsA.
  sn-Glycerol 3-phosphate <=> Glycerone phosphate. sn-Glycerol 3-phosphate + FAD <=> Glycerone phosphate + FADH2 (R00848, EC 1.1.5.3). Catalysed by glycerol-3-phosphate dehydrogenase: glpD (LZI70_18825).
  sn-Glycerol 3-phosphate <=> 1-Acyl-sn-glycerol 3-phosphate. sn-Glycerol 3-phosphate + Acyl-CoA <=> 1-Acyl-sn-glycerol 3-phosphate + CoA (R00851, EC 2.3.1.15). Catalysed by glycerol-3-phosphate O-acyltransferase: plsB (LZI70_07650).
  sn-Glycerol 3-phosphate <=> 1-Acyl-sn-glycerol 3-phosphate. Acyl phosphate + sn-Glycerol 3-phosphate <=> 1-Acyl-sn-glycerol 3-phosphate + Orthophosphate (R12241, EC 2.3.1.275). Catalysed by acyl phosphate:glycerol-3-phosphate acyltransferase: plsY (LZI70_05000).
  D-Ribulose 5-phosphate <=> D-Xylulose 5-phosphate (R01529, EC 5.1.3.1). Catalysed by ribulose-phosphate 3-epimerase: rpe (LZI70_08290).
  2-Polyprenyl-6-methoxyphenol <=> 2-Polyprenyl-6-methoxy-1,4-benzoquinone. 2-Polyprenyl-6-methoxyphenol + Oxygen <=> 2-Polyprenyl-6-methoxy-1,4-benzoquinone + H2O (R08773, EC 1.14.13.-). Catalysed by 2-octaprenyl-6-methoxyphenol hydroxylase: ubiH.
  2-Polyprenyl-6-methoxy-1,4-benzoquinone <=> 2-Polyprenyl-3-methyl-6-methoxy-1,4-benzoquinone. 2-Polyprenyl-6-methoxy-1,4-benzoquinone + S-Adenosyl-L-methionine <=> 2-Polyprenyl-3-methyl-6-methoxy-1,4-benzoquinone + S-Adenosyl-L-homocysteine (R08774). Catalysed by demethylmenaquinone methyltransferase / 2-methoxy-6-polyprenyl-1,4-benzoquinol methylase: ubiE.
  2-Polyprenyl-3-methyl-6-methoxy-1,4-benzoquinone <=> 2-Polyprenyl-3-methyl-5-hydroxy-6-methoxy-1,4-benzoquinone. 2-Polyprenyl-3-methyl-6-methoxy-1,4-benzoquinone + Reduced acceptor + Oxygen <=> 2-Polyprenyl-3-methyl-5-hydroxy-6-methoxy-1,4-benzoquinone + Acceptor + H2O (R08775, EC 1.14.13.-). Catalysed by 3-demethoxyubiquinol 3-hydroxylase: LZI70_03395.
  D-Fructose 6-phosphate <=> D-Fructose 1,6-bisphosphate. ATP + D-Fructose 6-phosphate <=> ADP + D-Fructose 1,6-bisphosphate (R00756, EC 2.7.1.11). Catalysed by 6-phosphofructokinase 1: pfkA (LZI70_08080).
  D-Fructose 1,6-bisphosphate <=> Glycerone phosphate + D-Glyceraldehyde 3-phosphate (R01068, EC 4.1.2.13). Catalysed by fructose-bisphosphate aldolase, class II: fbaA (LZI70_09205).
  D-Glyceraldehyde 3-phosphate <=> Glycerone phosphate (R01015, EC 5.3.1.1). Catalysed by triosephosphate isomerase (TIM): tpiA (LZI70_08085).
  D-Glyceraldehyde 3-phosphate <=> 3-Phospho-D-glyceroyl phosphate. D-Glyceraldehyde 3-phosphate + Orthophosphate + NAD+ <=> 3-Phospho-D-glyceroyl phosphate + NADH + H+ (R01061, EC 1.2.1.12). Catalysed by glyceraldehyde 3-phosphate dehydrogenase (phosphorylating): gap (LZI70_11690), LZI70_15050.
  D-Glyceraldehyde 3-phosphate + D-Fructose 6-phosphate <=> D-Erythrose 4-phosphate + D-Xylulose 5-phosphate. D-Fructose 6-phosphate + D-Glyceraldehyde 3-phosphate <=> D-Erythrose 4-phosphate + D-Xylulose 5-phosphate (R01067, EC 2.2.1.1). Catalysed by transketolase: tkt (LZI70_09190), tkt (LZI70_17615).
  D-Glyceraldehyde 3-phosphate + Sedoheptulose 7-phosphate <=> D-Xylulose 5-phosphate + D-Ribose 5-phosphate. Sedoheptulose 7-phosphate + D-Glyceraldehyde 3-phosphate <=> D-Ribose 5-phosphate + D-Xylulose 5-phosphate (R01641, EC 2.2.1.1). Catalysed by transketolase: tkt.
  D-Ribose 5-phosphate <=> 5-Phospho-alpha-D-ribose 1-diphosphate. ATP + D-Ribose 5-phosphate <=> AMP + 5-Phospho-alpha-D-ribose 1-diphosphate (R01049, EC 2.7.6.1). Catalysed by ribose-phosphate pyrophosphokinase: LZI70_03275.
  D-Ribose 5-phosphate <=> D-Ribulose 5-phosphate (R01056, EC 5.3.1.6). Catalysed by ribose 5-phosphate isomerase A: rpiA (LZI70_09240).
  D-Glyceraldehyde 3-phosphate + Sedoheptulose 7-phosphate <=> D-Erythrose 4-phosphate + D-Fructose 6-phosphate. Sedoheptulose 7-phosphate + D-Glyceraldehyde 3-phosphate <=> D-Erythrose 4-phosphate + D-Fructose 6-phosphate (R08575, EC 2.2.1.2). Catalysed by transaldolase: tal (LZI70_17610).
  D-Fructose 6-phosphate <=> D-Fructose 1,6-bisphosphate. D-Fructose 1,6-bisphosphate + H2O <=> D-Fructose 6-phosphate + Orthophosphate (R00762, EC 3.1.3.11). Catalysed by fructose-1,6-bisphosphatase II: glpX (LZI70_08110); fructose-1,6-bisphosphatase I: fbp (LZI70_08725).
  L-2-Aminoadipate <=> 2-Oxoadipate. L-2-Aminoadipate + 2-Oxoglutarate <=> 2-Oxoadipate + L-Glutamate (R01939, EC 2.6.1.39). Catalysed by 2-aminoadipate transaminase: LZI70_14215.
  2-Oxoadipate <=> Glutaryl-CoA. 2-Oxoadipate + CoA + NAD+ <=> Glutaryl-CoA + CO2 + NADH + H+ (R01933, EC 1.2.1.-). Catalysed by dihydrolipoyl dehydrogenase: lpdA; 2-oxoglutarate dehydrogenase E2 component (dihydrolipoamide succinyltransferase): odhB.
  Deacetylcephalosporin C <=> Cephalosporin C. Cephalosporin C + H2O <=> Deacetylcephalosporin C + Acetate (R03062, EC 3.1.1.41). Catalysed by cephalosporin-C deacetylase: LZI70_02265.
  Indole <=> L-Tryptophan. L-Serine + Indole <=> L-Tryptophan + H2O (R00674, EC 4.2.1.20). Catalysed by tryptophan synthase alpha chain: trpA; tryptophan synthase beta chain: trpB.
  L-Arginine <=> L-Citrulline. L-Arginine + H2O <=> L-Citrulline + Ammonia (R00552, EC 3.5.3.6). Catalysed by arginine deiminase: arcA (LZI70_08885).
  L-Arginine <=> Agmatine. L-Arginine <=> Agmatine + CO2 (R00566, EC 4.1.1.19). Catalysed by arginine decarboxylase: LZI70_19995, adiA (LZI70_20000); arginine decarboxylase: speA (LZI70_00975).
  Agmatine <=> Putrescine. Agmatine + H2O <=> Putrescine + Urea (R01157, EC 3.5.3.11). Catalysed by agmatinase: speB (LZI70_00970).
  Agmatine <=> N-Carbamoylputrescine. Agmatine + H2O <=> N-Carbamoylputrescine + Ammonia (R01416, EC 3.5.3.12). Catalysed by agmatine deiminase: aguA (LZI70_19090).
  Prephenate <=> 3-(4-Hydroxyphenyl)pyruvate. Prephenate + NAD+ <=> 3-(4-Hydroxyphenyl)pyruvate + CO2 + NADH + H+ (R01728, EC 1.3.1.12). Catalysed by chorismate mutase / prephenate dehydrogenase: tyrA.
  Isocitrate <=> Oxalosuccinate. Isocitrate + NADP+ <=> Oxalosuccinate + NADPH + H+ (R01899, EC 1.1.1.42). Catalysed by isocitrate dehydrogenase: LZI70_01960.
  Oxalosuccinate <=> 2-Oxoglutarate. Oxalosuccinate <=> 2-Oxoglutarate + CO2 (R00268, EC 1.1.1.42). Catalysed by isocitrate dehydrogenase: LZI70_01960.
  (S)-Malate <=> Fumarate. (S)-Malate <=> Fumarate + H2O (R01082, EC 4.2.1.2). Catalysed by fumarate hydratase, class I: LZI70_13150; fumarate hydratase, class II: LZI70_08000.
  D-Glucose 1-phosphate <=> alpha-D-Glucose 6-phosphate (R00959, EC 5.4.2.2). Catalysed by phosphoglucomutase: pgm (LZI70_11060).
  alpha-D-Glucose 6-phosphate <=> beta-D-Glucose 6-phosphate (R02739, EC 5.1.3.15, 5.3.1.9). Catalysed by glucose-6-phosphate 1-epimerase: LZI70_11685; glucose-6-phosphate isomerase: pgi (LZI70_05575).
  beta-D-Glucose 6-phosphate <=> D-Glucono-1,5-lactone 6-phosphate. beta-D-Glucose 6-phosphate + NADP+ <=> D-Glucono-1,5-lactone 6-phosphate + NADPH + H+ (R02736, EC 1.1.1.363, 1.1.1.49). Catalysed by glucose-6-phosphate 1-dehydrogenase: zwf (LZI70_00870).
  D-Glucono-1,5-lactone 6-phosphate <=> 6-Phospho-D-gluconate. D-Glucono-1,5-lactone 6-phosphate + H2O <=> 6-Phospho-D-gluconate (R02035, EC 3.1.1.31). Catalysed by 6-phosphogluconolactonase: pgl (LZI70_00865).
  6-Phospho-D-gluconate <=> D-Ribulose 5-phosphate. 6-Phospho-D-gluconate + NADP+ <=> D-Ribulose 5-phosphate + CO2 + NADPH + H+ (R01528, EC 1.1.1.44). Catalysed by 6-phosphogluconate dehydrogenase: gnd (LZI70_00860), gndA (LZI70_15315).
  6-Phospho-D-gluconate <=> D-Ribulose 5-phosphate. 6-Phospho-D-gluconate + NAD+ <=> D-Ribulose 5-phosphate + CO2 + NADH + H+ (R10221, EC 1.1.1.343). Catalysed by 6-phosphogluconate dehydrogenase: gnd, gndA.
  beta-D-Glucose 6-phosphate <=> D-Glucono-1,5-lactone 6-phosphate. beta-D-Glucose 6-phosphate + NAD+ <=> D-Glucono-1,5-lactone 6-phosphate + NADH + H+ (R10907, EC 1.1.1.363). Catalysed by glucose-6-phosphate 1-dehydrogenase: zwf.
  alpha-D-Glucose 6-phosphate <=> beta-D-Fructose 6-phosphate (R02740, EC 5.3.1.9). Catalysed by glucose-6-phosphate isomerase: pgi.
  alpha-D-Glucose 6-phosphate <=> D-Fructose 6-phosphate (R13199, EC 5.3.1.9). Catalysed by glucose-6-phosphate isomerase: pgi.
  D-Glucose 1-phosphate <=> D-Glucose 6-phosphate (R08639, EC 5.4.2.2). Catalysed by phosphoglucomutase: pgm.
  D-Gluconic acid <=> 6-Phospho-D-gluconate. ATP + D-Gluconic acid <=> ADP + 6-Phospho-D-gluconate (R01737, EC 2.7.1.12). Catalysed by gluconokinase: LZI70_15310.
  D-Glucose 6-phosphate <=> D-Fructose 6-phosphate (R00771, EC 5.3.1.9). Catalysed by glucose-6-phosphate isomerase: pgi.
  1D-myo-Inositol 3-phosphate <=> myo-Inositol. 1D-myo-Inositol 3-phosphate + H2O <=> myo-Inositol + Orthophosphate (R01187, EC 3.1.3.25). Catalysed by myo-inositol-1(or 4)-monophosphatase: suhB (LZI70_04170).
  Starch <=> D-Glucose 1-phosphate. Starch + Orthophosphate <=> Amylose + D-Glucose 1-phosphate (R02111, EC 2.4.1.1). Catalysed by glycogen phosphorylase: LZI70_18600; 4-alpha-glucanotransferase: malQ (LZI70_18595); pullulanase: pulA (LZI70_18665).
  Starch <=> Maltose + Dextrin. Starch <=> Dextrin + Maltose (R02112, EC 3.2.1.1). Catalysed by alpha-amylase: LZI70_06870, LZI70_18210.
  Maltodextrin <=> Maltose. Maltodextrin + H2O <=> Maltose (R11262, EC 3.2.1.1). Catalysed by alpha-amylase: LZI70_06870, LZI70_18210.
  L-Homoserine <=> O-Succinyl-L-homoserine. Succinyl-CoA + L-Homoserine <=> CoA + O-Succinyl-L-homoserine (R01777, EC 2.3.1.46). Catalysed by homoserine O-succinyltransferase/O-acetyltransferase: metA (LZI70_13560).
  O-Succinyl-L-homoserine <=> Succinate + L-Cystathionine. O-Succinyl-L-homoserine + L-Cysteine <=> L-Cystathionine + Succinate (R03260, EC 2.5.1.48). Catalysed by cystathionine gamma-synthase: LZI70_08170.
  Succinate <=> Succinyl-CoA. ATP + Succinate + CoA <=> ADP + Orthophosphate + Succinyl-CoA (R00405, EC 6.2.1.5). Catalysed by succinyl-CoA synthetase alpha subunit: sucD (LZI70_11115); succinyl-CoA synthetase beta subunit: sucC (LZI70_11110).
  Succinate <=> Fumarate. Quinone + Succinate <=> Hydroquinone + Fumarate (R02164, EC 1.3.5.1). Catalysed by succinate dehydrogenase flavoprotein subunit: sdhA (LZI70_11090); succinate dehydrogenase iron-sulfur subunit: LZI70_11095; succinate dehydrogenase cytochrome b subunit: sdhC (LZI70_11080); succinate dehydrogenase membrane anchor subunit: sdhD (LZI70_11085); succinate dehydrogenase flavoprotein subunit: frdA (LZI70_05810); succinate dehydrogenase iron-sulfur subunit: LZI70_05815; succinate dehydrogenase subunit C: frdC (LZI70_05820); succinate dehydrogenase subunit D: frdD (LZI70_05825).
  L-Threonine <=> Glycine. L-Threonine <=> Glycine + Acetaldehyde (R00751, EC 4.1.2.48). Catalysed by threonine aldolase: ltaE (LZI70_17145).
  L-Threonine <=> 2-Oxobutanoate. L-Threonine <=> 2-Oxobutanoate + Ammonia (R00996, EC 4.3.1.19). Catalysed by threonine dehydratase: ilvA.
  Fe-coproporphyrin III <=> Coproporphyrin III. Fe-coproporphyrin III + 2 H+ <=> Coproporphyrin III + Fe2+ (R11329, EC 4.99.1.9). Catalysed by protoporphyrin/coproporphyrin ferrochelatase: hemH.
  Aminofructose 6-phosphate <=> Iminoerythrose 4-phosphate. Aminofructose 6-phosphate + D-Ribose 5-phosphate <=> Iminoerythrose 4-phosphate + Sedoheptulose 7-phosphate (R06590, EC 2.2.1.1). Catalysed by transketolase: tkt.
  AMP <=> ADP. ATP + AMP <=> 2 ADP (R00127, EC 2.7.4.3). Catalysed by adenylate kinase: adk (LZI70_10980).
  IMP <=> 1-(5'-Phosphoribosyl)-5-formamido-4-imidazolecarboxamide. IMP + H2O <=> 1-(5'-Phosphoribosyl)-5-formamido-4-imidazolecarboxamide (R01127, EC 3.5.4.10). Catalysed by phosphoribosylaminoimidazolecarboxamide formyltransferase / IMP cyclohydrolase: purH (LZI70_07930).
  IMP <=> Xanthosine 5'-phosphate. IMP + NAD+ + H2O <=> Xanthosine 5'-phosphate + NADH + H+ (R01130, EC 1.1.1.205). Catalysed by IMP dehydrogenase: guaB (LZI70_03995).
  Xanthosine 5'-phosphate <=> Xanthine. Xanthosine 5'-phosphate + Diphosphate <=> Xanthine + 5-Phospho-alpha-D-ribose 1-diphosphate (R02142, EC 2.4.2.22, 2.4.2.8). Catalysed by hypoxanthine phosphoribosyltransferase: hpt (LZI70_09660); xanthine phosphoribosyltransferase: tet(34) (LZI70_10245).
  Xanthosine 5'-phosphate <=> Xanthosine. Xanthosine 5'-phosphate + H2O <=> Xanthosine + Orthophosphate (R02719, EC 3.1.3.5). Catalysed by 5'-nucleotidase: LZI70_16885; 5'/3'-nucleotidase: surE (LZI70_09405); 5'-nucleotidase / UDP-sugar diphosphatase: ushA (LZI70_03230).
  Xanthosine <=> Xanthine. Xanthosine + Orthophosphate <=> Xanthine + alpha-D-Ribose 1-phosphate (R02297, EC 2.4.2.1). Catalysed by purine-nucleoside phosphorylase: deoD (LZI70_10060), deoD (LZI70_18530); purine/pyrimidine-nucleoside phosphorylase: LZI70_14170.
  L-Asparagine <=> L-Aspartate. L-Asparagine + H2O <=> L-Aspartate + Ammonia (R00485, EC 3.5.1.1). Catalysed by L-asparaginase: ansA (LZI70_11710); L-asparaginase / beta-aspartyl-peptidase: LZI70_08385.
  Sulfate <=> Adenylyl sulfate. ATP + Sulfate <=> Diphosphate + Adenylyl sulfate (R00529, EC 2.7.7.4). Catalysed by sulfate adenylyltransferase subunit 1: cysN (LZI70_08645); sulfate adenylyltransferase subunit 2: cysD (LZI70_08640).
  L-Asparagine <=> L-Aspartate. ATP + L-Aspartate + L-Glutamine + H2O <=> AMP + Diphosphate + L-Asparagine + L-Glutamate (R00578, EC 6.3.5.4). Catalysed by asparagine synthase (glutamine-hydrolysing): asnB (LZI70_11000).
  N-Acetylornithine <=> L-Ornithine. N-Acetylornithine + H2O <=> Acetate + L-Ornithine (R00669, EC 3.5.1.16). Catalysed by acetylornithine deacetylase: argE (LZI70_08195).
  Ethanol <=> Acetaldehyde. Ethanol + NAD+ <=> Acetaldehyde + NADH + H+ (R00754, EC 1.1.1.1). Catalysed by S-(hydroxymethyl)glutathione dehydrogenase / alcohol dehydrogenase: LZI70_14470; acetaldehyde dehydrogenase / alcohol dehydrogenase: adhE (LZI70_11795); alcohol dehydrogenase, propanol-preferring: adhP (LZI70_02335); alcohol dehydrogenase: yiaY (LZI70_15480).
  5-Phosphoribosylamine <=> 5-Phospho-alpha-D-ribose 1-diphosphate. 5-Phosphoribosylamine + Diphosphate + L-Glutamate <=> L-Glutamine + 5-Phospho-alpha-D-ribose 1-diphosphate + H2O (R01072, EC 2.4.2.14). Catalysed by amidophosphoribosyltransferase: purF (LZI70_11375).
  L-Leucine <=> 4-Methyl-2-oxopentanoate. L-Leucine + 2-Oxoglutarate <=> 4-Methyl-2-oxopentanoate + L-Glutamate (R01090, EC 2.6.1.42). Catalysed by branched-chain amino acid aminotransferase: LZI70_07040.
  Butanoyl-CoA <=> Crotonoyl-CoA. Butanoyl-CoA + NAD+ <=> Crotonoyl-CoA + NADH + H+ (R01171, EC 1.3.1.44). Catalysed by enoyl-[acyl-carrier protein] reductase / trans-2-enoyl-CoA reductase (NAD+): LZI70_12985, LZI70_16720, LZI70_17895.
  Apo-[acyl-carrier protein] <=> Acyl-carrier protein. CoA + Apo-[acyl-carrier protein] <=> Adenosine 3',5'-bisphosphate + Acyl-carrier protein (R01625, EC 2.7.8.7). Catalysed by holo-[acyl-carrier protein] synthase: acpS (LZI70_09350).
  (S)-3-Hydroxybutanoyl-CoA <=> Acetoacetyl-CoA. (S)-3-Hydroxybutanoyl-CoA + NAD+ <=> Acetoacetyl-CoA + NADH + H+ (R01975, EC 1.1.1.35). Catalysed by 3-hydroxyacyl-CoA dehydrogenase / enoyl-CoA hydratase / 3-hydroxybutyryl-CoA epimerase: fadJ (LZI70_02705); 3-hydroxyacyl-CoA dehydrogenase / enoyl-CoA hydratase / 3-hydroxybutyryl-CoA epimerase / enoyl-CoA isomerase: fadB (LZI70_06820), fadB (LZI70_17885).
  N-Acetylornithine <=> N-Acetyl-L-glutamate 5-semialdehyde. N-Acetylornithine + 2-Oxoglutarate <=> N-Acetyl-L-glutamate 5-semialdehyde + L-Glutamate (R02283, EC 2.6.1.11). Catalysed by acetylornithine/N-succinyldiaminopimelate aminotransferase: LZI70_08315.
  Prunasin <=> Mandelonitrile. Prunasin + H2O <=> Mandelonitrile + D-Glucose (R02558, EC 3.2.1.21). Catalysed by beta-glucosidase: LZI70_00800.
  Prunasin <=> Amygdalin. Prunasin + D-Glucose <=> Amygdalin + H2O (R02985, EC 3.2.1.21). Catalysed by beta-glucosidase: LZI70_00800.
  (S)-3-Hydroxybutanoyl-CoA <=> Crotonoyl-CoA. (S)-3-Hydroxybutanoyl-CoA <=> Crotonoyl-CoA + H2O (R03026, EC 4.2.1.17). Catalysed by 3-hydroxyacyl-CoA dehydrogenase / enoyl-CoA hydratase / 3-hydroxybutyryl-CoA epimerase: fadJ; 3-hydroxyacyl-CoA dehydrogenase / enoyl-CoA hydratase / 3-hydroxybutyryl-CoA epimerase / enoyl-CoA isomerase: fadB.
  5-Phosphoribosylamine <=> 5'-Phosphoribosylglycinamide. ATP + 5-Phosphoribosylamine + Glycine <=> ADP + Orthophosphate + 5'-Phosphoribosylglycinamide (R04144, EC 6.3.4.13). Catalysed by phosphoribosylamine---glycine ligase: purD (LZI70_07925).
  5'-Phosphoribosylglycinamide <=> 5'-Phosphoribosyl-N-formylglycinamide. 10-Formyltetrahydrofolate + 5'-Phosphoribosylglycinamide <=> Tetrahydrofolate + 5'-Phosphoribosyl-N-formylglycinamide (R04325, EC 2.1.2.2). Catalysed by phosphoribosylglycinamide formyltransferase 1: purN (LZI70_10725).
  5'-Phosphoribosyl-N-formylglycinamide <=> 2-(Formamido)-N1-(5'-phosphoribosyl)acetamidine. ATP + 5'-Phosphoribosyl-N-formylglycinamide + L-Glutamine + H2O <=> ADP + Orthophosphate + 2-(Formamido)-N1-(5'-phosphoribosyl)acetamidine + L-Glutamate (R04463, EC 6.3.5.3). Catalysed by phosphoribosylformylglycinamidine synthase: purL (LZI70_03675).
  2-(Formamido)-N1-(5'-phosphoribosyl)acetamidine <=> Aminoimidazole ribotide. ATP + 2-(Formamido)-N1-(5'-phosphoribosyl)acetamidine <=> ADP + Orthophosphate + Aminoimidazole ribotide (R04208, EC 6.3.3.1). Catalysed by phosphoribosylformylglycinamidine cyclo-ligase: purM (LZI70_10730).
  Aminoimidazole ribotide <=> 5-Carboxyamino-1-(5-phospho-D-ribosyl)imidazole. ATP + Aminoimidazole ribotide + HCO3- <=> ADP + Orthophosphate + 5-Carboxyamino-1-(5-phospho-D-ribosyl)imidazole (R07404, EC 6.3.4.18). Catalysed by 5-(carboxyamino)imidazole ribonucleotide synthase: LZI70_07150.
  5-Carboxyamino-1-(5-phospho-D-ribosyl)imidazole <=> 1-(5-Phospho-D-ribosyl)-5-amino-4-imidazolecarboxylate (R07405, EC 5.4.99.18). Catalysed by 5-(carboxyamino)imidazole ribonucleotide mutase: purE (LZI70_07155).
  1-(5-Phospho-D-ribosyl)-5-amino-4-imidazolecarboxylate <=> 1-(5'-Phosphoribosyl)-5-amino-4-(N-succinocarboxamide)-imidazole. ATP + 1-(5-Phospho-D-ribosyl)-5-amino-4-imidazolecarboxylate + L-Aspartate <=> ADP + Orthophosphate + 1-(5'-Phosphoribosyl)-5-amino-4-(N-succinocarboxamide)-imidazole (R04591, EC 6.3.2.6). Catalysed by phosphoribosylaminoimidazole-succinocarboxamide synthase: LZI70_01105.
  1-(5'-Phosphoribosyl)-5-amino-4-(N-succinocarboxamide)-imidazole <=> 1-(5'-Phosphoribosyl)-5-amino-4-imidazolecarboxamide. 1-(5'-Phosphoribosyl)-5-amino-4-(N-succinocarboxamide)-imidazole <=> Fumarate + 1-(5'-Phosphoribosyl)-5-amino-4-imidazolecarboxamide (R04559, EC 4.3.2.2). Catalysed by adenylosuccinate lyase: purB (LZI70_12450).
  1-(5'-Phosphoribosyl)-5-amino-4-imidazolecarboxamide <=> 1-(5'-Phosphoribosyl)-5-formamido-4-imidazolecarboxamide. 10-Formyltetrahydrofolate + 1-(5'-Phosphoribosyl)-5-amino-4-imidazolecarboxamide <=> Tetrahydrofolate + 1-(5'-Phosphoribosyl)-5-formamido-4-imidazolecarboxamide (R04560, EC 2.1.2.3). Catalysed by phosphoribosylaminoimidazolecarboxamide formyltransferase / IMP cyclohydrolase: purH.
  5'-Phosphoribosylglycinamide <=> 5'-Phosphoribosyl-N-formylglycinamide. Formate + ATP + 5'-Phosphoribosylglycinamide <=> ADP + Orthophosphate + 5'-Phosphoribosyl-N-formylglycinamide (R06974, EC 6.3.1.21). Catalysed by phosphoribosylglycinamide formyltransferase 2: purT (LZI70_13395).
  (2S,3S)-3-Hydroxy-2-methylbutanoyl-CoA <=> 2-Methylacetoacetyl-CoA. (2S,3S)-3-Hydroxy-2-methylbutanoyl-CoA + NAD+ <=> 2-Methylacetoacetyl-CoA + NADH + H+ (R04203, EC 1.1.1.35). Catalysed by 3-hydroxyacyl-CoA dehydrogenase / enoyl-CoA hydratase / 3-hydroxybutyryl-CoA epimerase: fadJ; 3-hydroxyacyl-CoA dehydrogenase / enoyl-CoA hydratase / 3-hydroxybutyryl-CoA epimerase / enoyl-CoA isomerase: fadB.
  (2S,3S)-3-Hydroxy-2-methylbutanoyl-CoA <=> 2-Methylbut-2-enoyl-CoA. (2S,3S)-3-Hydroxy-2-methylbutanoyl-CoA <=> 2-Methylbut-2-enoyl-CoA + H2O (R04204, EC 4.2.1.17). Catalysed by 3-hydroxyacyl-CoA dehydrogenase / enoyl-CoA hydratase / 3-hydroxybutyryl-CoA epimerase: fadJ; 3-hydroxyacyl-CoA dehydrogenase / enoyl-CoA hydratase / 3-hydroxybutyryl-CoA epimerase / enoyl-CoA isomerase: fadB.
  2-Octaprenyl-6-methoxy-1,4-benzoquinone <=> 2-Octaprenyl-3-methyl-6-methoxy-1,4-benzoquinone. 2-Octaprenyl-6-methoxy-1,4-benzoquinone + S-Adenosyl-L-methionine <=> 2-Octaprenyl-3-methyl-6-methoxy-1,4-benzoquinone + S-Adenosyl-L-homocysteine (R04990). Catalysed by demethylmenaquinone methyltransferase / 2-methoxy-6-polyprenyl-1,4-benzoquinol methylase: ubiE.
  2-Octaprenyl-3-methyl-5-hydroxy-6-methoxy-1,4-benzoquinone <=> Ubiquinone-8. 2-Octaprenyl-3-methyl-5-hydroxy-6-methoxy-1,4-benzoquinone + S-Adenosyl-L-methionine <=> Ubiquinone-8 + S-Adenosyl-L-homocysteine (R05614, EC 2.1.1.64). Catalysed by 2-polyprenyl-6-hydroxyphenyl methylase / 3-demethylubiquinone-9 3-methyltransferase: ubiG.
  UDP-glucose <=> D-Glucose 1-phosphate. UTP + D-Glucose 1-phosphate <=> Diphosphate + UDP-glucose (R00289, EC 2.7.7.9). Catalysed by UTP--glucose-1-phosphate uridylyltransferase: galU (LZI70_05410), galU (LZI70_05880); UTP---glucose-1-phosphate uridylyltransferase: LZI70_16215.
  Sucrose <=> D-Fructose. Sucrose + H2O <=> D-Fructose + D-Glucose (R00801, EC 3.2.1.20). Catalysed by alpha-glucosidase: malZ (LZI70_12025).
  Enzyme N6-(dihydrolipoyl)lysine + NAD+ <=> Enzyme N6-(lipoyl)lysine + NADH + H+ (R07618, EC 1.8.1.4). Catalysed by dihydrolipoyl dehydrogenase: lpdA.
  Sinigrin-6-phosphate + H2O <=> Allyl isothiocyanate + Sulfate + D-Glucose 6-phosphate (R13792, EC 3.2.1.86). Catalysed by 6-phospho-beta-glucosidase: LZI70_18900.

## Other genes on the map
  glpE (LZI70_07625): thiosulfate sulfurtransferase GlpE [K02439; EC 2.8.1.1]
  plsX (LZI70_12130): phosphate acyltransferase PlsX [K03621; EC 2.3.1.274]
  aguB (LZI70_19095): N-carbamoylputrescine amidase [K12251; EC 3.5.1.53]
  LZI70_09995: SCP2 domain-containing protein [K24843]

The pathway described above: Biosynthesis of secondary metabolites - Vibrio pelagius
KEGG pathway vpg01110

## Modules complete in this genome
  Valine/isoleucine biosynthesis, pyruvate => valine / 2-oxobutanoate => isoleucine (M00019)
  Cysteine biosynthesis, serine => cysteine (M00021)
  Shikimate pathway, phosphoenolpyruvate + erythrose-4P => chorismate (M00022)
  Tryptophan biosynthesis, chorismate => tryptophan (M00023)
  Phenylalanine biosynthesis, chorismate => phenylpyruvate => phenylalanine (M00024)
  Riboflavin biosynthesis, plants and bacteria, GTP => riboflavin/FMN/FAD (M00125)
  Histidine biosynthesis, PRPP => histidine (M00026)
  Glyoxylate cycle (M00012)
  Menaquinone biosynthesis, chorismate (+ polyprenyl-PP) => menaquinol (M00116)
  Ubiquinone biosynthesis, prokaryotes, chorismate (+ polyprenyl-PP) => ubiquinol (M00117)
  Threonine biosynthesis, aspartate => homoserine => threonine (M00018)
  Heme biosynthesis, plants and bacteria, glutamate => heme (M00121)
  Leucine biosynthesis, 2-oxoisovalerate => 2-oxoisocaproate (M00432)
  Ubiquinone biosynthesis, O2-independent, prokaryotes, chorismate (+ polyprenyl-PP) => ubiquinol (M00989)

## Related pathways
  Glycolysis / Gluconeogenesis; Citrate cycle (TCA cycle); Pentose phosphate pathway; Ascorbate and aldarate metabolism; Ubiquinone and other terpenoid-quinone biosynthesis; Arginine biosynthesis; Purine metabolism; Alanine, aspartate and glutamate metabolism; Glycine, serine and threonine metabolism; Monobactam biosynthesis; Cysteine and methionine metabolism; Valine, leucine and isoleucine degradation; Valine, leucine and isoleucine biosynthesis; Lysine biosynthesis; Carbapenem biosynthesis; Histidine metabolism; Tryptophan metabolism; Phenylalanine, tyrosine and tryptophan biosynthesis; Novobiocin biosynthesis; Phosphonate and phosphinate metabolism; Cyanoamino acid metabolism; Starch and sucrose metabolism; Streptomycin biosynthesis; Glycerophospholipid metabolism; alpha-Linolenic acid metabolism; Glyoxylate and dicarboxylate metabolism; Butanoate metabolism; Riboflavin metabolism; Pantothenate and CoA biosynthesis; Porphyrin metabolism; Terpenoid backbone biosynthesis; Biosynthesis of various plant secondary metabolites
